One subsystem of SRR9220645.asm1 (Gibbons-Lab/2021_microbiome_course_data), a genome-scale metabolic model of an organism or community that the file does not name: 198 reactions and 128 genes (part 2 of 2).
The model file names no subsystems; reactions are grouped by the subsystem or pathway that their identifiers have in BiGG, VMH, KEGG or MetaCyc, so a group may be only a fragment of its pathway.

reaction | equation | compartment | EC | gene rule | PMID
Maltohexaose transport via ABC system (periplasm) | ATP [cytosol] + H2O [cytosol] + Maltohexaose [periplasm] -> ADP [cytosol] + H+ [cytosol] + Maltohexaose [cytosol] + Phosphate [cytosol] | several | - | k141_122_1 and k141_127_20 and k141_128_44 | -
Maltose transport via ABC system (periplasm) | ATP [cytosol] + H2O [cytosol] + Maltose [periplasm] -> ADP [cytosol] + H+ [cytosol] + Maltose [cytosol] + Phosphate [cytosol] | several | 3.6.3.19 | k141_122_1 and k141_127_20 and k141_128_44 | -
Maltose transport via PEP:Pyr PTS (periplasm) | Maltose [periplasm] + Phosphoenolpyruvate [cytosol] -> Maltose 6'-phosphate [cytosol] + Pyruvate [cytosol] | several | - | (k141_136_53 and k141_136_54) or (k141_136_54 and k141_43_54) or (k141_136_53 and k141_136_54 and k141_84_63) or (k141_136_53 and k141_136_54 and k141_43_54 and k141_84_63) | -
Malate transport via proton symport (2 H) (periplasm) | 2 H+ [periplasm] + L-Malate [periplasm] -> 2 H+ [cytosol] + L-Malate [cytosol] | several | - | k141_137_35 | -
2-O-alpha-mannosyl-D-glycerate transport via PEP:Pyr PTS (periplasm) | 2(alpha-D-Mannosyl)-D-glycerate [periplasm] + Phosphoenolpyruvate [cytosol] -> 2(alpha-D-Mannosyl-6-phosphate)-D-glycerate [cytosol] + Pyruvate [cytosol] | several | - | k141_136_53 and k141_136_54 and k141_169_15 | -
D-mannose transport via PEP:Pyr PTS (periplasm) | D-Mannose [periplasm] + Phosphoenolpyruvate [cytosol] -> D-Mannose 6-phosphate [cytosol] + Pyruvate [cytosol] | several | - | (k141_136_54 and k141_182_10 and k141_182_9 and k141_206_25) or (k141_136_53 and k141_136_54 and k141_182_10 and k141_182_9 and k141_206_25) | -
Manganese (Mn+2) transport in via proton symport (periplasm) | H+ [periplasm] + Manganese [periplasm] -> H+ [cytosol] + Manganese [cytosol] | several | - | k141_105_4 or k141_43_45 or (k141_105_2 and k141_105_3 and k141_218_13) | -
Nitrate transport via ABC system (periplasm) | ATP [cytosol] + H2O [cytosol] + Nitrate [periplasm] -> ADP [cytosol] + H+ [cytosol] + Nitrate [cytosol] + Phosphate [cytosol] | several | 3.6.3.26 | k141_127_13 or (k141_127_13 and k141_173_13) | -
Phosphatidate transport via ABC system (n-C12:0, periplasm) | ATP [cytosol] + H2O [cytosol] + 1,2-didodecanoyl-sn-glycerol 3-phosphate [cytosol] -> ADP [cytosol] + H+ [cytosol] + 1,2-didodecanoyl-sn-glycerol 3-phosphate [periplasm] + Phosphate [cytosol] | several | - | k141_122_4 or k141_43_48 or k141_84_27 | -
Phosphatidate transport via ABC system (n-C14:0, periplasm) | ATP [cytosol] + H2O [cytosol] + 1,2-ditetradecanoyl-sn-glycerol 3-phosphate [cytosol] -> ADP [cytosol] + H+ [cytosol] + 1,2-ditetradecanoyl-sn-glycerol 3-phosphate [periplasm] + Phosphate [cytosol] | several | - | k141_43_48 or k141_84_27 | -
Phosphatidate transport via ABC system (n-C14:1, periplasm) | ATP [cytosol] + H2O [cytosol] + 1,2-ditetradec-7-enoyl-sn-glycerol 3-phosphate [cytosol] -> ADP [cytosol] + H+ [cytosol] + 1,2-ditetradec-7-enoyl-sn-glycerol 3-phosphate [periplasm] + Phosphate [cytosol] | several | - | k141_43_48 or k141_84_27 | -
Phosphatidate transport via ABC system (n-C16:0, periplasm) | ATP [cytosol] + H2O [cytosol] + 1,2-dihexadecanoyl-sn-glycerol 3-phosphate [cytosol] -> ADP [cytosol] + H+ [cytosol] + 1,2-dihexadecanoyl-sn-glycerol 3-phosphate [periplasm] + Phosphate [cytosol] | several | - | k141_122_4 or k141_43_48 or k141_84_27 | -
Phosphatidate transport via ABC system (n-C16:1, periplasm) | ATP [cytosol] + H2O [cytosol] + 1,2-dihexadec-9-enoyl-sn-glycerol 3-phosphate [cytosol] -> ADP [cytosol] + H+ [cytosol] + 1,2-dihexadec-9-enoyl-sn-glycerol 3-phosphate [periplasm] + Phosphate [cytosol] | several | - | k141_122_4 or k141_43_48 or k141_84_27 | -
Phosphatidate transport via ABC system (n-C18:0, periplasm) | ATP [cytosol] + H2O [cytosol] + 1,2-dioctadecanoyl-sn-glycerol 3-phosphate [cytosol] -> ADP [cytosol] + H+ [cytosol] + 1,2-dioctadecanoyl-sn-glycerol 3-phosphate [periplasm] + Phosphate [cytosol] | several | - | k141_122_4 or k141_43_48 or k141_84_27 | -
Phosphatidate transport via ABC system (n-C18:1, periplasm) | ATP [cytosol] + H2O [cytosol] + 1,2-dioctadec-11-enoyl-sn-glycerol 3-phosphate [cytosol] -> ADP [cytosol] + H+ [cytosol] + 1,2-dioctadec-11-enoyl-sn-glycerol 3-phosphate [periplasm] + Phosphate [cytosol] | several | - | k141_122_4 or k141_43_48 or k141_84_27 | -
Phosphatidylethanolamine transport via ABC system (n-C12:0, periplasm) | ATP [cytosol] + H2O [cytosol] + Phosphatidylethanolamine (didodecanoyl, n-C12:0) [cytosol] -> ADP [cytosol] + H+ [cytosol] + Phosphatidylethanolamine (didodecanoyl, n-C12:0) [periplasm] + Phosphate [cytosol] | several | - | k141_122_4 or k141_43_48 or k141_84_27 | -
Phosphatidylethanolamine transport via ABC system (n-C14:1, periplasm) | ATP [cytosol] + H2O [cytosol] + Phosphatidylethanolamine (ditetradec-7-enoyl, n-C14:1) [cytosol] -> ADP [cytosol] + H+ [cytosol] + Phosphatidylethanolamine (ditetradec-7-enoyl, n-C14:1) [periplasm] + Phosphate [cytosol] | several | - | k141_122_4 or k141_43_48 or k141_84_27 | -
Phosphatidylethanolamine transport via ABC system (n-C16:1, periplasm) | ATP [cytosol] + H2O [cytosol] + Phosphatidylethanolamine (dihexadec-9enoyl, n-C16:1) [cytosol] -> ADP [cytosol] + H+ [cytosol] + Phosphatidylethanolamine (dihexadec-9enoyl, n-C16:1) [periplasm] + Phosphate [cytosol] | several | - | k141_122_4 or k141_43_48 or k141_84_27 | -
Phosphatidylglycerol transport via ABC system (n-C12:0, periplasm) | ATP [cytosol] + H2O [cytosol] + Phosphatidylglycerol (didodecanoyl, n-C12:0) [cytosol] -> ADP [cytosol] + H+ [cytosol] + Phosphatidylglycerol (didodecanoyl, n-C12:0) [periplasm] + Phosphate [cytosol] | several | - | k141_122_4 or k141_43_48 or k141_84_27 | -
Phosphatidylglycerol transport via ABC system (n-C14:0, periplasm) | ATP [cytosol] + H2O [cytosol] + Phosphatidylglycerol (ditetradecanoyl, n-C14:0) [cytosol] -> ADP [cytosol] + H+ [cytosol] + Phosphatidylglycerol (ditetradecanoyl, n-C14:0) [periplasm] + Phosphate [cytosol] | several | - | k141_122_4 or k141_43_48 or k141_84_27 | -
Phosphatidylglycerol transport via ABC system (n-C14:1, periplasm) | ATP [cytosol] + H2O [cytosol] + Phosphatidylglycerol (ditetradec-7-enoyl, n-C14:1) [cytosol] -> ADP [cytosol] + H+ [cytosol] + Phosphatidylglycerol (ditetradec-7-enoyl, n-C14:1) [periplasm] + Phosphate [cytosol] | several | - | k141_122_4 or k141_43_48 or k141_84_27 | -
Phosphatidylglycerol transport via ABC system (n-C16:0, periplasm) | ATP [cytosol] + H2O [cytosol] + Phosphatidylglycerol (dihexadecanoyl, n-C16:0) [cytosol] -> ADP [cytosol] + H+ [cytosol] + Phosphatidylglycerol (dihexadecanoyl, n-C16:0) [periplasm] + Phosphate [cytosol] | several | - | k141_122_4 or k141_43_48 or k141_84_27 | -
Phosphatidylglycerol transport via ABC system (n-C16:1, periplasm) | ATP [cytosol] + H2O [cytosol] + Phosphatidylglycerol (dihexadec-9-enoyl, n-C16:1) [cytosol] -> ADP [cytosol] + H+ [cytosol] + Phosphatidylglycerol (dihexadec-9-enoyl, n-C16:1) [periplasm] + Phosphate [cytosol] | several | - | k141_122_4 or k141_43_48 or k141_84_27 | -
Phosphatidylglycerol transport via ABC system (n-C18:0, periplasm) | ATP [cytosol] + H2O [cytosol] + Phosphatidylglycerol (dioctadecanoyl, n-C18:0) [cytosol] -> ADP [cytosol] + H+ [cytosol] + Phosphatidylglycerol (dioctadecanoyl, n-C18:0) [periplasm] + Phosphate [cytosol] | several | - | k141_122_4 or k141_43_48 or k141_84_27 | -
Phosphatidylglycerol transport via ABC system (n-C18:1, periplasm) | ATP [cytosol] + H2O [cytosol] + Phosphatidylglycerol (dioctadec-11-enoyl, n-C18:1) [cytosol] -> ADP [cytosol] + H+ [cytosol] + Phosphatidylglycerol (dioctadec-11-enoyl, n-C18:1) [periplasm] + Phosphate [cytosol] | several | - | k141_122_4 or k141_43_48 or k141_84_27 | -
Phosphatidylglycerophosphate transport via ABC system (n-C12:0, periplasm) | ATP [cytosol] + H2O [cytosol] + Phosphatidylglycerophosphate (didodecanoyl, n-C12:0) [cytosol] -> ADP [cytosol] + H+ [cytosol] + Phosphatidylglycerophosphate (didodecanoyl, n-C12:0) [periplasm] + Phosphate [cytosol] | several | - | k141_122_4 or k141_43_48 or k141_84_27 | -
Phosphatidylglycerophosphate transport via ABC system (n-C14:0, periplasm) | ATP [cytosol] + H2O [cytosol] + Phosphatidylglycerophosphate (ditetradecanoyl, n-C14:0) [cytosol] -> ADP [cytosol] + H+ [cytosol] + Phosphatidylglycerophosphate (ditetradecanoyl, n-C14:0) [periplasm] + Phosphate [cytosol] | several | - | k141_122_4 or k141_43_48 or k141_84_27 | -
Phosphatidylglycerophosphate transport via ABC system (n-C14:1, periplasm) | ATP [cytosol] + H2O [cytosol] + Phosphatidylglycerophosphate (ditetradec-7-enoyl, n-C14:1) [cytosol] -> ADP [cytosol] + H+ [cytosol] + Phosphatidylglycerophosphate (ditetradec-7-enoyl, n-C14:1) [periplasm] + Phosphate [cytosol] | several | - | k141_122_4 or k141_43_48 or k141_84_27 | -
Phosphatidylglycerophosphate transport via ABC system (n-C16:0, periplasm) | ATP [cytosol] + H2O [cytosol] + Phosphatidylglycerophosphate (dihexadecanoyl, n-C16:0) [cytosol] -> ADP [cytosol] + H+ [cytosol] + Phosphatidylglycerophosphate (dihexadecanoyl, n-C16:0) [periplasm] + Phosphate [cytosol] | several | - | k141_122_4 or k141_43_48 or k141_84_27 | -
Phosphatidylglycerophosphate transport via ABC system (n-C16:1, periplasm) | ATP [cytosol] + H2O [cytosol] + Phosphatidylglycerophosphate (dihexadec-9-enoyl, n-C16:1) [cytosol] -> ADP [cytosol] + H+ [cytosol] + Phosphatidylglycerophosphate (dihexadec-9-enoyl, n-C16:1) [periplasm] + Phosphate [cytosol] | several | - | k141_122_4 or k141_43_48 or k141_84_27 | -
Phosphatidylglycerophosphate transport via ABC system (n-C18:0, periplasm) | ATP [cytosol] + H2O [cytosol] + Phosphatidylglycerophosphate (dioctadecanoyl, n-C18:0) [cytosol] -> ADP [cytosol] + H+ [cytosol] + Phosphatidylglycerophosphate (dioctadecanoyl, n-C18:0) [periplasm] + Phosphate [cytosol] | several | - | k141_122_4 or k141_43_48 or k141_84_27 | -
Phosphatidylglycerophosphate transport via ABC system (n-C18:1, periplasm) | ATP [cytosol] + H2O [cytosol] + Phosphatidylglycerophosphate (dioctadec-11-enoyl, n-C18:1) [cytosol] -> ADP [cytosol] + H+ [cytosol] + Phosphatidylglycerophosphate (dioctadec-11-enoyl, n-C18:1) [periplasm] + Phosphate [cytosol] | several | - | k141_122_4 or k141_43_48 or k141_84_27 | -
L-phenylalanine reversible transport via proton symport (periplasm) | H+ [periplasm] + L-Phenylalanine [periplasm] -> H+ [cytosol] + L-Phenylalanine [cytosol] | several | - | k141_218_16 or k141_32_3 or k141_78_19 | -
L-proline transport via ABC system (periplasm) | ATP [cytosol] + H2O [cytosol] + L-Proline [periplasm] -> ADP [cytosol] + H+ [cytosol] + Phosphate [cytosol] + L-Proline [cytosol] | several | - | k141_219_70 or (k141_136_35 and k141_68_16) or (k141_219_70 and k141_219_71) or (k141_82_3 and k141_82_4) or (k141_137_4 and k141_137_5 and k141_137_6 and k141_137_7) | -
L-proline reversible transport via proton symport (periplasm) | H+ [periplasm] + L-Proline [periplasm] -> H+ [cytosol] + L-Proline [cytosol] | several | - | k141_212_40 or k141_218_16 or k141_78_19 | -
Putrescine transport via ABC system (periplasm) | ATP [cytosol] + H2O [cytosol] + Putrescine [periplasm] -> ADP [cytosol] + H+ [cytosol] + Phosphate [cytosol] + Putrescine [cytosol] | several | 3.6.3.31 | k141_117_26 or k141_117_29 or k141_122_1 or (k141_117_26 and k141_117_29) or (k141_117_29 and k141_210_30) or (k141_117_29 and k141_6_11) or (k141_117_26 and k141_117_28 and k141_117_29) | -
Putrescine transport in via proton symport | H+ [periplasm] + Putrescine [periplasm] -> H+ [cytosol] + Putrescine [cytosol] | several | - | k141_84_8 | -
D-ribose transport via ABC system (periplasm) | ATP [cytosol] + H2O [cytosol] + D-Ribose [periplasm] -> ADP [cytosol] + H+ [cytosol] + Phosphate [cytosol] + D-Ribose [cytosol] | several | 3.6.3.17 | k141_226_19 or (k141_226_19 and k141_84_32) or (k141_187_6 and k141_226_19 and k141_84_32) or (k141_117_3 and k141_137_5 and k141_226_19 and k141_84_32) | -
Salmochelin S4 transport via ABC system periplasm | ATP [cytosol] + H2O [cytosol] + Salmochelin-S4 [cytosol] -> ADP [cytosol] + H+ [cytosol] + Phosphate [cytosol] + Salmochelin-S4 [periplasm] | several | - | k141_43_47 | -
L-serine via sodium symport (periplasm) | Sodium [periplasm] + L-Serine [periplasm] -> Sodium [cytosol] + L-Serine [cytosol] | several | - | k141_48_11 | -
Sulfite transport via ABC system (periplasm) | ATP [cytosol] + H2O [cytosol] + Sulfite [periplasm] -> ADP [cytosol] + H+ [cytosol] + Phosphate [cytosol] + Sulfite [cytosol] | several | - | k141_158_26 or k141_206_3 | -
Spermidine transport via ABC system (periplasm) | ATP [cytosol] + H2O [cytosol] + Spermidine [periplasm] -> ADP [cytosol] + H+ [cytosol] + Phosphate [cytosol] + Spermidine [cytosol] | several | 3.6.3.31 | k141_117_26 or k141_117_29 or k141_122_1 or (k141_117_26 and k141_117_29) or (k141_117_26 and k141_117_28 and k141_117_29) | -
Succinate transport via diffusion in (periplasm) | Succinate [periplasm] <-> Succinate [cytosol] | several | - | k141_206_17 | -
Succinate transport via proton symport (2 H) (periplasm) | 2 H+ [periplasm] + Succinate [periplasm] -> 2 H+ [cytosol] + Succinate [cytosol] | several | - | k141_137_35 | -
Sucrose transport via PEP:Pyr  (periplasm) | Phosphoenolpyruvate [cytosol] + Sucrose [periplasm] -> Pyruvate [cytosol] + Sucrose 6-phosphate [cytosol] | several | - | k141_78_9 or (k141_136_53 and k141_136_54) or (k141_136_53 and k141_136_54 and k141_142_8) or (k141_136_53 and k141_136_54 and k141_142_8 and k141_43_54) | -
Thymidine transport in via proton symport (periplasm) | H+ [periplasm] + Thymidine [periplasm] -> H+ [cytosol] + Thymidine [cytosol] | several | - | k141_128_32 | -
L-threonine transport via ABC system (periplasm) | ATP [cytosol] + H2O [cytosol] + L-Threonine [periplasm] -> ADP [cytosol] + H+ [cytosol] + Phosphate [cytosol] + L-Threonine [cytosol] | several | - | k141_137_4 and k141_137_5 and k141_137_6 and k141_137_7 | -
L-threonine  via sodium symport (periplasm) | Sodium [periplasm] + L-Threonine [periplasm] -> Sodium [cytosol] + L-Threonine [cytosol] | several | - | k141_48_11 | -
Trinitrotoluene transport via diffusion  periplasm to cytosol  irreversible | 2 4 6 Trinitrotoluene [periplasm] -> 2 4 6 Trinitrotoluene [cytosol] | several | - | - | -
Trehalose transport via PEP:Pyr PTS (periplasm) | Phosphoenolpyruvate [cytosol] + Trehalose [periplasm] -> Pyruvate [cytosol] + Alpha,alpha'-Trehalose 6-phosphate [cytosol] | several | 2.7.1.69 | (k141_136_53 and k141_136_54) or (k141_136_53 and k141_136_54 and k141_78_9) or (k141_136_54 and k141_43_54 and k141_78_9) or (k141_136_53 and k141_136_54 and k141_43_54 and k141_78_9) | -
L-tryptophan reversible transport via proton symport (periplasm) | H+ [periplasm] + L-Tryptophan [periplasm] -> H+ [cytosol] + L-Tryptophan [cytosol] | several | - | k141_218_16 or k141_78_19 | -
Tetracycline transport | H+ [periplasm] + Tetracycline [periplasm] -> H+ [cytosol] + Tetracycline [cytosol] | several | - | - | -
L-tyrosine reversible transport via proton symport (periplasm) | H+ [periplasm] + L-Tyrosine [periplasm] -> H+ [cytosol] + L-Tyrosine [cytosol] | several | - | k141_218_16 or k141_32_3 or k141_78_19 | -
UHBZ1t LPAREN pp RPAREN | 4-Hydroxybenzoate [periplasm] + H+ [periplasm] -> 4-Hydroxybenzoate [cytosol] + H+ [cytosol] | several | - | k141_14_5 | -
Uric acid transporter | H+ [periplasm] + Urate [periplasm] -> H+ [cytosol] + Urate [cytosol] | several | - | k141_144_75 | -
Uracil transport in via proton symport (periplasm) | H+ [periplasm] + Uracil [periplasm] -> H+ [cytosol] + Uracil [cytosol] | several | - | k141_144_75 or k141_29_12 | -
Urea transport via facilitate diffusion (periplasm) | Urea [periplasm] <-> Urea [cytosol] | several | - | k141_98_4 | -
Uridine transport in via proton symport (periplasm) | H+ [periplasm] + Uridine [periplasm] -> H+ [cytosol] + Uridine [cytosol] | several | - | k141_128_32 | -
Xanthine transport in via proton symport (periplasm) | H+ [periplasm] + Xanthine [periplasm] -> H+ [cytosol] + Xanthine [cytosol] | several | - | k141_144_75 or k141_29_12 | -
Xanthine reversible transport (periplasm) | Xanthine [periplasm] <-> Xanthine [cytosol] | several | - | - | -
D-xylose transport via ABC system (periplasm) | ATP [cytosol] + H2O [cytosol] + D-Xylose [periplasm] -> ADP [cytosol] + H+ [cytosol] + Phosphate [cytosol] + D-Xylose [cytosol] | several | - | k141_226_19 | -
L-arabinose transport via ABC system (periplasm) | L-Arabinose [periplasm] + ATP [cytosol] + H2O [cytosol] -> ADP [cytosol] + L-Arabinose [cytosol] + H+ [cytosol] + Phosphate [cytosol] | several | 3.6.3.17 | k141_226_19 | -
L-arabinose transport via proton antiport (periplasm) | L-Arabinose [cytosol] + H+ [periplasm] -> L-Arabinose [periplasm] + H+ [cytosol] | several | - | k141_212_39 or k141_218_7 | -
Choline transport via ABC system (periplasm) | ATP [cytosol] + Choline [periplasm] + H2O [cytosol] -> ADP [cytosol] + Choline [cytosol] + H+ [cytosol] + Phosphate [cytosol] | several | - | (k141_127_18 and k141_82_4) or (k141_219_70 and k141_219_71) or (k141_82_3 and k141_82_4) or (k141_127_18 and k141_82_3 and k141_82_4) | -
Choline transport via proton antiport (periplasm) | Choline [cytosol] + H+ [periplasm] -> Choline [periplasm] + H+ [cytosol] | several | - | k141_142_11 | -
D-carnitine transport via ABC system (periplasm) | ATP [cytosol] + D-Carnitine [periplasm] + H2O [cytosol] -> ADP [cytosol] + D-Carnitine [cytosol] + H+ [cytosol] + Phosphate [cytosol] | several | - | k141_219_70 and k141_219_71 | -
L-carnitine/D-carnitine antiporter (periplasm) | D-Carnitine [cytosol] + L-Carnitine [periplasm] -> D-Carnitine [periplasm] + L-Carnitine [cytosol] | several | - | - | -
D-carnitine outward transport (H+ antiport) | D-Carnitine [periplasm] + H+ [periplasm] -> D-Carnitine [cytosol] + H+ [cytosol] | several | - | k141_212_40 | -
Chromate transport via ABC system (periplasm) | ATP [cytosol] + Chromate [periplasm] + H2O [cytosol] -> ADP [cytosol] + Chromate [cytosol] + H+ [cytosol] + Phosphate [cytosol] | several | - | k141_158_26 or k141_206_3 | -
Chromate transport out via proton antiport (cytoplasm to periplasm) | Chromate [cytosol] + H+ [periplasm] -> Chromate [periplasm] + H+ [cytosol] | several | - | - | -
L-cysteine export via ABC system (cytoplasm to periplasm) | ATP [cytosol] + L-Cysteine [cytosol] + H2O [cytosol] -> ADP [cytosol] + L-Cysteine [periplasm] + H+ [cytosol] + Phosphate [cytosol] | several | 3.6.3.21 | k141_137_15 or k141_73_8 or (k141_137_13 and k141_137_15) or (k141_137_13 and k141_73_8) or (k141_73_8 and k141_84_27) | -
L-cysteine uptake via ABC system (periplasm) | ATP [cytosol] + L-Cysteine [periplasm] + H2O [cytosol] -> ADP [cytosol] + L-Cysteine [cytosol] + H+ [cytosol] + Phosphate [cytosol] | several | 3.6.3.21 | (k141_202_15 and k141_202_16 and k141_209_25) or (k141_202_15 and k141_209_25 and k141_68_16) | -
D-arabinose transport via proton symport (periplasm) | D Arabinose [periplasm] + H+ [periplasm] -> D Arabinose [cytosol] + H+ [cytosol] | several | - | - | -
D-arabinose transport via proton antiport (periplasm) | D Arabinose [cytosol] + H+ [periplasm] -> D Arabinose [periplasm] + H+ [cytosol] | several | - | k141_212_39 | -
Glycine betaine transport via ABC system (periplasm) | ATP [cytosol] + Glycine betaine [periplasm] + H2O [cytosol] -> ADP [cytosol] + Glycine betaine [cytosol] + H+ [cytosol] + Phosphate [cytosol] | several | - | (k141_127_18 and k141_82_4) or (k141_219_70 and k141_219_71) or (k141_82_3 and k141_82_4) or (k141_127_18 and k141_82_3 and k141_82_4) | -
Glycine betaine transport via proton antiport (periplasm) | Glycine betaine [cytosol] + H+ [periplasm] -> Glycine betaine [periplasm] + H+ [cytosol] | several | - | k141_142_11 | -
Glycine betaine transport via proton symport (periplasm) | Glycine betaine [periplasm] + H+ [periplasm] -> Glycine betaine [cytosol] + H+ [cytosol] | several | - | k141_212_40 | -
Glycine transport in via proton symport (periplasm) | Glycine [periplasm] + H+ [periplasm] -> Glycine [cytosol] + H+ [cytosol] | several | - | k141_218_16 or k141_78_19 | -
Glycine transport via facillitated diffusion | Glycine [cytosol] <-> Glycine [periplasm] | several | - | k141_98_4 | -
Glutathione export via ABC system (cytoplasm to periplasm) | ATP [cytosol] + Reduced glutathione [cytosol] + H2O [cytosol] -> ADP [cytosol] + Reduced glutathione [periplasm] + H+ [cytosol] + Phosphate [cytosol] | several | - | k141_137_15 or k141_43_48 or k141_73_8 or (k141_137_13 and k141_137_15) or (k141_137_13 and k141_73_8) or (k141_73_8 and k141_84_27) | -
Reduced glutathione via ABC system (periplasm) | ATP [cytosol] + Reduced glutathione [periplasm] + H2O [cytosol] -> ADP [cytosol] + Reduced glutathione [cytosol] + H+ [cytosol] + Phosphate [cytosol] | several | - | (k141_209_33 and k141_209_34 and k141_209_35) or (k141_209_31 and k141_209_33 and k141_209_34 and k141_210_42) or (k141_209_31 and k141_209_34 and k141_209_35 and k141_210_43) or (k141_209_31 and k141_209_34 and k141_210_42 and k141_210_43) | -
L-isoleucine transport via ABC system (periplasm) | ATP [cytosol] + H2O [cytosol] + L-Isoleucine [periplasm] -> ADP [cytosol] + H+ [cytosol] + L-Isoleucine [cytosol] + Phosphate [cytosol] | several | - | (k141_136_35 and k141_68_16) or (k141_137_5 and k141_137_6 and k141_137_7) or (k141_137_3 and k141_137_4 and k141_137_6 and k141_137_7) or (k141_137_4 and k141_137_5 and k141_137_6 and k141_137_7) | -
L-isoleucine transport out via proton antiport (periplasm) | H+ [periplasm] + L-Isoleucine [cytosol] -> H+ [cytosol] + L-Isoleucine [periplasm] | several | - | k141_209_46 | -
L-isoleucine reversible transport via proton symport (periplasm) | H+ [periplasm] + L-Isoleucine [periplasm] -> H+ [cytosol] + L-Isoleucine [cytosol] | several | - | k141_78_17 | -
L-leucine transport via ABC system (periplasm) | ATP [cytosol] + H2O [cytosol] + L-Leucine [periplasm] -> ADP [cytosol] + H+ [cytosol] + L-Leucine [cytosol] + Phosphate [cytosol] | several | - | (k141_136_35 and k141_68_16) or (k141_137_5 and k141_137_6 and k141_137_7) or (k141_137_3 and k141_137_4 and k141_137_6 and k141_137_7) or (k141_137_4 and k141_137_5 and k141_137_6 and k141_137_7) or (k141_137_3 and k141_137_4 and k141_137_5 and k141_137_6 and k141_137_7) | -
L-leucine transport out via proton antiport (periplasm) | H+ [periplasm] + L-Leucine [cytosol] -> H+ [cytosol] + L-Leucine [periplasm] | several | - | k141_209_46 | -
L-leucine reversible transport via proton symport (periplasm) | H+ [periplasm] + L-Leucine [periplasm] -> H+ [cytosol] + L-Leucine [cytosol] | several | - | k141_78_17 | -
Melibiose transport in via symport (periplasm) | H+ [periplasm] + Melibiose [periplasm] -> H+ [cytosol] + Melibiose [cytosol] | several | - | k141_219_14 or k141_219_18 | -
Melibiose transport in via antiport (periplasm) | H+ [periplasm] + Melibiose [cytosol] -> H+ [cytosol] + Melibiose [periplasm] | several | - | k141_212_39 or k141_218_7 | -
L-methionine transport via ABC system (periplasm) | ATP [cytosol] + H2O [cytosol] + L-Methionine [periplasm] -> ADP [cytosol] + H+ [cytosol] + L-Methionine [cytosol] + Phosphate [cytosol] | several | - | (k141_136_35 and k141_68_16) or (k141_212_6 and k141_212_7) or (k141_212_5 and k141_212_6 and k141_212_7) or (k141_212_5 and k141_212_6 and k141_84_73) or (k141_212_7 and k141_84_74 and k141_84_75) or (k141_84_73 and k141_84_74 and k141_84_75) | -
L-methionine tranport out via proton antiport (periplasm) | H+ [periplasm] + L-Methionine [cytosol] -> H+ [cytosol] + L-Methionine [periplasm] | several | - | k141_209_46 | -
L-valine transport via ABC system (periplasm) | ATP [cytosol] + H2O [cytosol] + L-Valine [periplasm] -> ADP [cytosol] + H+ [cytosol] + Phosphate [cytosol] + L-Valine [cytosol] | several | - | (k141_136_35 and k141_68_16) or (k141_137_5 and k141_137_6 and k141_137_7) or (k141_137_3 and k141_137_4 and k141_137_6 and k141_137_7) or (k141_137_4 and k141_137_5 and k141_137_6 and k141_137_7) | -
L-valine transport out via proton antiport (periplasm) | H+ [periplasm] + L-Valine [cytosol] -> H+ [cytosol] + L-Valine [periplasm] | several | - | k141_209_46 | -
L-valine reversible transport via proton symport (periplasm) | H+ [periplasm] + L-Valine [periplasm] -> H+ [cytosol] + L-Valine [cytosol] | several | - | k141_78_17 | -

Subsystem: Transport, Inner Membrane